Cardiolipin Biosynthesis CL(14:0/22:6(4Z,7Z,10Z,13Z,16Z,19Z)/18:4(6Z,9Z,12Z,15Z)/14:0) (SMP0299443)

Organism: Mus musculus
Category: Metabolite Pathway / Metabolic

Summary
Cardiolipin (CL) is an important component of the inner mitochondrial membrane where it constitutes about 20% of the total lipid composition. It is essential for the optimal function of numerous enzymes that are involved in mitochondrial energy metabolism (Wikipedia). Cardiolipin biosynthesis occurs mainly in the mitochondria, but there also exists an alternative synthesis route for CDP-diacylglycerol that takes place in the endoplasmic reticulum. This second route may supplement this pathway. All membrane-localized enzymes are coloured dark green in the image. First, dihydroxyacetone phosphate (or glycerone phosphate) from glycolysis is used by the cytosolic enzyme glycerol-3-phosphate dehydrogenase [NAD(+)] to synthesize sn-glycerol 3-phosphate. Second, the mitochondrial outer membrane enzyme glycerol-3-phosphate acyltransferase esterifies an acyl-group to the sn-1 position of sn-glycerol 3-phosphate to form 1-acyl-sn-glycerol 3-phosphate (lysophosphatidic acid or LPA). Third, the enzyme 1-acyl-sn-glycerol-3-phosphate acyltransferase converts LPA into phosphatidic acid (PA or 1,2-diacyl-sn-glycerol 3-phosphate) by esterifying an acyl-group to the sn-2 position of the glycerol backbone. PA is then transferred to the inner mitochondrial membrane to continue cardiolipin synthesis. Fourth, magnesium-dependent phosphatidate cytidylyltransferase catalyzes the conversion of PA into CDP-diacylglycerol. Fifth, CDP-diacylglycerol--glycerol-3-phosphate 3-phosphatidyltransferase synthesizes phosphatidylglycerophosphate (PGP). Sixth, phosphatidylglycerophosphatase and protein-tyrosine phosphatase dephosphorylates PGP to form phosphatidylglycerol (PG). Last, cardiolipin synthase catalyzes the synthesis of cardiolipin by transferring a phosphatidyl group from a second CDP-diacylglycerol to PG. It requires a divalent metal cation cofactor.

Proteins
Glycerol-3-phosphate dehydrogenase [NAD(+)], cytoplasmic (Gpd1, P13707); Glycerol-3-phosphate dehydrogenase [NAD(+)], cytoplasmic (Gpd1, Q5DTS5); 1-Acyl-sn-glycerol-3-phosphate acyltransferase epsilon (Agpat5, Q9D1E8); 1-acyl-sn-glycerol-3-phosphate acyltransferase epsilon (Agpat5, Q8CGN6); Phosphatidate cytidylyltransferase 2 (Cds2, Q99L43); Phosphatidate cytidylyltransferase 2 (Cds2, Q6NSU1); CDP-diacylglycerol--glycerol-3-phosphate 3-phosphatidyltransferase, mitochondrial (Pgs1, Q8BHF7); CDP-diacylglycerol--glycerol-3-phosphate 3-phosphatidyltransferase, mitochondrial (Pgs1, Q8R4R7); Phosphatidylglycerophosphatase and protein-tyrosine phosphatase 1 (Ptpmt1, Q66GT5); Phosphatidylglycerophosphatase and protein-tyrosine phosphatase 1 (Ptpmt1, Q9D622); Glycerol-3-phosphate acyltransferase; Cardiolipin synthase

Genes in the diagram
Gpam, Crls1

Metabolites
CDP-DG(14:0/18:1(9Z)); Coenzyme A; Cytidine monophosphate; Cytidine triphosphate; Dihydroxyacetone phosphate; Glycerol 3-phosphate; Hydrogen Ion; LysoPA(14:0/0:0); NAD; NADH; Oleoyl-CoA; PA(14:0/18:1(9Z)); PG(16:0/16:0); PGP(14:0/18:1(9Z)); Phosphate; Pyrophosphate; Tetradecanoyl-CoA ; Water

Reactions among these elements
1. Dihydroxyacetone phosphate + NADH => Glycerol 3-phosphate + NAD; catalysed by Glycerol-3-phosphate dehydrogenase [NAD(+)], cytoplasmic (Gpd1)
2. CDP-DG(14:0/18:1(9Z)) + Glycerol 3-phosphate => PGP(14:0/18:1(9Z)) + Cytidine monophosphate; catalysed by CDP-diacylglycerol--glycerol-3-phosphate 3-phosphatidyltransferase, mitochondrial
3. Tetradecanoyl-CoA  + Glycerol 3-phosphate => Coenzyme A + LysoPA(14:0/0:0); catalysed by Glycerol-3-phosphate acyltransferase (Gpam), glycerol-3-phosphate acyltransferase
4. LysoPA(14:0/0:0) + Oleoyl-CoA => Coenzyme A + PA(14:0/18:1(9Z)); catalysed by 1-Acyl-sn-glycerol-3-phosphate acyltransferase epsilon

References
PMID 3027100, PMID 3755721, PMID 3015943, PMID 1721057, PMID 16682971, PMID 16141072